Cardiolipin Biosynthesis CL(14:1(9Z)/14:1(9Z)/18:0/24:1(9Z)) (PW010655)

Organism: Saccharomyces cerevisiae S288C
Source: YMDB

Reactions of these enzymes among the pathway's metabolites:
1. PA(14:1(9Z)/14:1(9Z)) + Hydrogen Ion + Cytidine triphosphate => Pyrophosphate + CDP-DG(14:1(9Z)/14:1(9Z)); enzyme: Phosphatidate cytidylyltransferase (CDS1), Phosphatidate cytidylyltransferase, mitochondrial (TAM41)
2. CDP-DG(14:1(9Z)/14:1(9Z)) + Glycerol 3-phosphate => PGP(16:0/16:0) + Hydrogen Ion + Cytidine monophosphate; enzyme: CDP-diacylglycerol--glycerol-3-phosphate 3-phosphatidyltransferase (PGS1)
3. PGP(16:0/16:0) + water => phosphate + PG(16:0/16:0); enzyme: Phosphatidylglycerophosphatase GEP4, mitochondrial (GEP4)
4. PG(16:0/16:0) + CDP-DG(18:0/24:1(9Z)) => Cytidine monophosphate + Hydrogen Ion + CL(14:1(9Z)/14:1(9Z)/18:0/24:1(9Z)); enzyme: Cardiolipin synthase (CRD1)
5. CL(14:1(9Z)/14:1(9Z)/18:0/24:1(9Z)) => 1-MLCL(0:0/14:1(9Z)/14:1(9Z)/18:0); enzyme: Cld1p (N1P9W4)
6. 2-MLCL(14:1(9Z)/14:1(9Z)/18:0/0:0) => CL(14:1(9Z)/14:1(9Z)/18:0/24:1(9Z)); enzyme: Taz1p (N1NWI7)

Proteins:
Probable 1-acyl-sn-glycerol-3-phosphate acyltransferase (SLC1, YDL052C, P33333); Glycerol-3-phosphate O-acyltransferase 1 (GPT1, YBL011W, P32784); Glycerol-3-phosphate O-acyltransferase 2 (GPT2, YKR067W, P36148); Lysophospholipid acyltransferase (ALE1, YOR175C, Q08548); CDP-diacylglycerol--glycerol-3-phosphate 3-phosphatidyltransferase (PGS1, YCL004W, P25578); Phosphatidate cytidylyltransferase (CDS1, YBR029C, P38221); Cardiolipin synthase (CRD1, YDL142C, Q07560); Lipase 5 (TGL5, YOR081C, Q12043); Lipase 4 (TGL4, YKR089C, P36165); Phosphatidylglycerophosphatase GEP4, mitochondrial (GEP4, YHR100C, P38812); Taz1p (N1NWI7); Cld1p (N1P9W4); Mitochondrial distribution and morphology protein 35 (MDM35, YKL053C-A, O60200); Mitochondrial distribution and morphology protein 10 (MDM10, YAL010C, P18409); Maintenance of mitochondrial morphology protein 1 (MMM1, YLL006W, P41800); Mitochondrial distribution and morphology protein 34 (MDM34, YGL219C, P53083); Phosphatidate cytidylyltransferase, mitochondrial (TAM41, YGR046W, P53230); Protein UPS1, mitochondrial (UPS1, YLR193C, Q05776); Lysophosphatidic acid:oleoyl-CoA acyltransferase 1 (LOA1, YPR139C, Q06508); Mitochondrial distribution and morphology protein 12 (MDM12, YOL009C, Q92328)

Metabolites:
Coenzyme A; Glycerol 3-phosphate; Pyrophosphate; LPA(16:0/0:0); Cytidine triphosphate; Palmityl-CoA; Dihydroxyacetone phosphate; Cytidine monophosphate; NADPH; NADP; hexadec-2-enoyl-CoA; palmitoyl-CoA; hydron; water; phosphate; PA(16:0/16:1(9Z)); CL(14:1(9Z)/14:1(9Z)/18:0/24:1(9Z)); 1-MLCL(0:0/14:1(9Z)/14:1(9Z)/18:0); 2-MLCL(14:1(9Z)/14:1(9Z)/18:0/0:0); CDP-DG(14:1(9Z)/14:1(9Z)); CDP-DG(18:0/24:1(9Z)); PA(14:1(9Z)/14:1(9Z)); PGP(16:0/16:0); PG(16:0/16:0); Glycerone phosphate